A KEGG organism pathway
Organism: Chlorocebus sabaeus (green monkey) (Eukaryotes > Animals > Mammals > Primates)
Derived from the reference map by orthology, which does not show that the pathway is active here.

## Reaction sequence 1
(1) UDP-N-acetyl-alpha-D-glucosamine => N-Acetyl-D-mannosamine. UDP-N-acetyl-alpha-D-glucosamine + H2O <=> N-Acetyl-D-mannosamine + UDP (R00414, EC 3.2.1.183). Catalysed by bifunctional UDP-N-acetylglucosamine 2-epimerase / N-acetylmannosamine kinase: GNE (103219192).
(2) N-Acetyl-D-mannosamine => N-Acetyl-D-mannosamine 6-phosphate. ATP + N-Acetyl-D-mannosamine <=> ADP + N-Acetyl-D-mannosamine 6-phosphate (R02705, EC 2.7.1.60). Catalysed by bifunctional UDP-N-acetylglucosamine 2-epimerase / N-acetylmannosamine kinase: GNE.
(3) N-Acetyl-D-mannosamine 6-phosphate => N-Acetylneuraminate 9-phosphate. N-Acetylneuraminate 9-phosphate + Orthophosphate <=> N-Acetyl-D-mannosamine 6-phosphate + Phosphoenolpyruvate + H2O (R04435, EC 2.5.1.56, 2.5.1.57). Catalysed by sialic acid synthase: NANS (103219150).
(4) N-Acetylneuraminate 9-phosphate => N-Acetylneuraminate. N-Acetylneuraminate 9-phosphate + H2O <=> N-Acetylneuraminate + Orthophosphate (R01805, EC 3.1.3.29). Catalysed by N-acylneuraminate-9-phosphatase: NANP (103247037).
(5) N-Acetylneuraminate <=> CMP-N-acetylneuraminate. CTP + N-Acetylneuraminate <=> Diphosphate + CMP-N-acetylneuraminate (R01117, EC 2.7.7.43). Catalysed by N-acylneuraminate/3-deoxy-D-glycero-D-galacto-nononate cytidylyltransferase: CMAS (103218742).
(6) CMP-N-acetylneuraminate <=> CMP-N-glycoloylneuraminate. CMP-N-acetylneuraminate + 2 Ferrocytochrome b5 + Oxygen + 2 H+ <=> CMP-N-glycoloylneuraminate + 2 Ferricytochrome b5 + H2O (R01115, EC 1.14.18.2). Catalysed by CMP-N-acetylneuraminate monooxygenase: 103222034.

## Reaction sequence 2
(1) D-Fructose 6-phosphate => D-Glucosamine 6-phosphate. L-Glutamine + D-Fructose 6-phosphate <=> L-Glutamate + D-Glucosamine 6-phosphate (R00768, EC 2.6.1.16). Catalysed by glutamine---fructose-6-phosphate transaminase (isomerizing): GFPT1 (103220112), GFPT2 (103245205).
(2) D-Glucosamine 6-phosphate => N-Acetyl-D-glucosamine 6-phosphate. Acetyl-CoA + D-Glucosamine 6-phosphate <=> CoA + N-Acetyl-D-glucosamine 6-phosphate (R02058, EC 2.3.1.4). Catalysed by glucosamine-phosphate N-acetyltransferase: GNPNAT1 (103229000).
(3) N-Acetyl-D-glucosamine 6-phosphate <=> N-Acetyl-alpha-D-glucosamine 1-phosphate (R08193, EC 5.4.2.3). Catalysed by phosphoacetylglucosamine mutase: PGM3 (103240011).
(4) N-Acetyl-alpha-D-glucosamine 1-phosphate => UDP-N-acetyl-alpha-D-glucosamine. UTP + N-Acetyl-alpha-D-glucosamine 1-phosphate <=> Diphosphate + UDP-N-acetyl-alpha-D-glucosamine (R00416, EC 2.7.7.23). Catalysed by UDP-N-acetylglucosamine/UDP-N-acetylgalactosamine diphosphorylase: UAP1 (103223657), UAP1L1 (103239583).

## Reaction sequence 3
(1) alpha-D-Glucose => alpha-D-Glucose 6-phosphate. ATP + alpha-D-Glucose <=> ADP + alpha-D-Glucose 6-phosphate (R01786, EC 2.7.1.1, 2.7.1.2). Catalysed by hexokinase: HK1 (103216074), HKDC1 (103216076), HK2 (103220012), HK3 (103245036); glucokinase: GCK (103226145).
(2) alpha-D-Glucose 6-phosphate => D-Glucose 1-phosphate. D-Glucose 1-phosphate <=> alpha-D-Glucose 6-phosphate (R00959, EC 5.4.2.2). Catalysed by phosphoglucomutase: PGM1 (103224690); phosphoglucomutase / phosphopentomutase: PGM2 (103246223).
(3) D-Glucose 1-phosphate => UDP-glucose. UTP + D-Glucose 1-phosphate <=> Diphosphate + UDP-glucose (R00289, EC 2.7.7.9). Catalysed by UTP--glucose-1-phosphate uridylyltransferase: UGP2 (103220171).

## Reaction sequence 4
(1) D-Mannose => D-Mannose 6-phosphate. ATP + D-Mannose <=> ADP + D-Mannose 6-phosphate (R01326, EC 2.7.1.1). Catalysed by hexokinase: HK1, HKDC1, HK2, HK3.
(2) D-Mannose 6-phosphate <=> D-Mannose 1-phosphate (R01818, EC 5.4.2.8). Catalysed by phosphomannomutase: PMM1 (103223386), PMM2 (103227989).
(3) D-Mannose 1-phosphate => GDP-mannose. GTP + D-Mannose 1-phosphate <=> Diphosphate + GDP-mannose (R00885, EC 2.7.7.13). Catalysed by mannose-1-phosphate guanylyltransferase: GMPPA (103217916), GMPPB (103227639).

## Reaction sequence 5
(1) alpha-D-Galactose => alpha-D-Galactose 1-phosphate. ATP + alpha-D-Galactose <=> ADP + alpha-D-Galactose 1-phosphate (R01092, EC 2.7.1.6). Catalysed by galactokinase: GALK1 (103243034).
(2) alpha-D-Galactose 1-phosphate => UDP-alpha-D-galactose. UDP-glucose + alpha-D-Galactose 1-phosphate <=> D-Glucose 1-phosphate + UDP-alpha-D-galactose (R00955, EC 2.7.7.12). Catalysed by UDPglucose--hexose-1-phosphate uridylyltransferase: GALT (103219256).

## Reaction sequence 6
(1) GDP-mannose => GDP-4-dehydro-6-deoxy-D-mannose. GDP-mannose <=> GDP-4-dehydro-6-deoxy-D-mannose + H2O (R00888, EC 4.2.1.47). Catalysed by GDPmannose 4,6-dehydratase: GMDS (103222300).
(2) GDP-4-dehydro-6-deoxy-D-mannose => GDP-L-fucose. GDP-L-fucose + NADP+ <=> GDP-4-dehydro-6-deoxy-D-mannose + NADPH + H+ (R05692, EC 1.1.1.271). Catalysed by GDP-L-fucose synthase: GFUS (103237574).

## Reaction sequence 7
(1) L-Fucose => L-Fucose 1-phosphate. ATP + L-Fucose <=> ADP + L-Fucose 1-phosphate (R03161, EC 2.7.1.52). Catalysed by fucokinase: FCSK (103233158).
(2) L-Fucose 1-phosphate => GDP-L-fucose. GTP + L-Fucose 1-phosphate <=> Diphosphate + GDP-L-fucose (R01951, EC 2.7.7.30). Catalysed by fucose-1-phosphate guanylyltransferase: FPGT (103224607).

## Reaction sequence 8 (genes listed for only part of it)
(1) UDP-glucose => UDP-glucuronate. UDP-glucose + H2O + 2 NAD+ <=> UDP-glucuronate + 2 NADH + 2 H+ (R00286, EC 1.1.1.22). Catalysed by UDPglucose 6-dehydrogenase: UGDH (103246199).
(2) UDP-glucuronate => UDP-D-xylose. UDP-glucuronate <=> UDP-D-xylose + CO2 (R01384, EC 4.1.1.35). Catalysed by UDP-glucuronate decarboxylase: UXS1 (103241193).
(3) UDP-D-xylose <=> UDP-L-arabinose. Reaction R01473. No gene is listed for this step.

## Further reactions
  dTDP-glucose => dTDP-4-oxo-6-deoxy-D-glucose. dTDP-glucose <=> dTDP-4-oxo-6-deoxy-D-glucose + H2O (R06513, EC 4.2.1.46). Catalysed by dTDP-glucose 4,6-dehydratase: TGDS (103214665).
  D-Fructose 6-phosphate <=> D-Mannose 6-phosphate. D-Mannose 6-phosphate <=> D-Fructose 6-phosphate (R00772, EC 5.3.1.8). Catalysed by mannose-6-phosphate isomerase: MPI (103245322).
  N-Acetyl-alpha-D-galactosamine 1-phosphate => UDP-N-acetyl-D-galactosamine. UTP + N-Acetyl-alpha-D-galactosamine 1-phosphate <=> Diphosphate + UDP-N-acetyl-D-galactosamine (R10183, EC 2.7.7.83). Catalysed by UDP-N-acetylglucosamine/UDP-N-acetylgalactosamine diphosphorylase: UAP1, UAP1L1.
  D-Mannose 6-phosphate => 3-Deoxy-D-glycero-D-galacto-non-2-ulopyranosonate 9-phosphate. Phosphoenolpyruvate + D-Mannose 6-phosphate + H2O <=> 3-Deoxy-D-glycero-D-galacto-non-2-ulopyranosonate 9-phosphate + Orthophosphate (R11439, EC 2.5.1.132). Catalysed by sialic acid synthase: NANS.
  3-Deoxy-D-glycero-D-galacto-non-2-ulopyranosonate => CMP-3-deoxy-D-glycero-D-galacto-non-2-ulopyranosonate. CTP + 3-Deoxy-D-glycero-D-galacto-non-2-ulopyranosonate <=> Diphosphate + CMP-3-deoxy-D-glycero-D-galacto-non-2-ulopyranosonate (R11441, EC 2.7.7.92). Catalysed by N-acylneuraminate/3-deoxy-D-glycero-D-galacto-nononate cytidylyltransferase: CMAS.
  myo-Inositol => D-Glucuronate. myo-Inositol + Oxygen <=> D-Glucuronate + H2O (R01184, EC 1.13.99.1). Catalysed by inositol oxygenase: MIOX (103223563).
  N-Acetyl-D-glucosamine => N-Acetyl-D-glucosamine 6-phosphate. ATP + N-Acetyl-D-glucosamine <=> ADP + N-Acetyl-D-glucosamine 6-phosphate (R01201, EC 2.7.1.59). Catalysed by N-acetylglucosamine kinase: NAGK (103220077).
  UDP-glucose <=> UDP-alpha-D-galactose (R00291, EC 5.1.3.2). Catalysed by UDP-glucose 4-epimerase: GALE (103225388).
  alpha-D-Glucose 6-phosphate <=> D-Fructose 6-phosphate (R13199, EC 5.3.1.9). Catalysed by glucose-6-phosphate isomerase: GPI (103234470).
  D-Fructose => D-Fructose 6-phosphate. ATP + D-Fructose <=> ADP + D-Fructose 6-phosphate (R00760, EC 2.7.1.1). Catalysed by hexokinase: HK1, HKDC1, HK2, HK3.
  D-Glucosamine => D-Glucosamine 6-phosphate. ATP + D-Glucosamine <=> ADP + D-Glucosamine 6-phosphate (R01961, EC 2.7.1.1). Catalysed by hexokinase: HK1, HKDC1, HK2, HK3.
  N-Acetyl-D-galactosamine => N-Acetyl-alpha-D-galactosamine 1-phosphate. N-Acetyl-D-galactosamine + ATP <=> N-Acetyl-alpha-D-galactosamine 1-phosphate + ADP (R08967, EC 2.7.1.157). Catalysed by N-acetylgalactosamine kinase: GALK2 (103245645).

Name of this pathway: Biosynthesis of nucleotide sugars - Chlorocebus sabaeus (green monkey)
KEGG pathway csab01250
Class: Pathway map

## Modules complete in this genome
  UDP-Glc biosynthesis, Glc => UDP-Glc (M00549)
  UDP-Gal biosynthesis, Gal => UDP-Gal (M00554)
  UDP-GlcNAc biosynthesis, eukaryotes, Fru-6P => UDP-GlcNAc (M00892)
  CMP-Neu5Ac/Neu5Gc biosynthesis, animals, UDP-GlcNAc => CMP-Neu5Ac => CMP-Neu5Gc (M00955)
  GDP-L-Fuc biosynthesis, GDP-Man => GDP-L-Fuc (M01016)
  UDP-GlcNAc biosynthesis, GlcNAc => UDP-GlcNAc (M01003)
  GDP-Man biosynthesis, Man => GDP-Man (M01015)
  GDP-L-Fuc biosynthesis, L-Fuc => GDP-L-Fuc (M01001)
  GDP-Man biosynthesis, Fru-6P => GDP-Man (M01000)
